A KEGG organism pathway
Organism: Flagellimonas sp. HMM57 (Prokaryotes > Bacteria > Bacteroidota > Flagellimonas)
Projected from a reference pathway through KEGG orthologs, so not all of it need apply to this organism.

## Reaction sequence 1
Step 1: L-Methionine => S-Adenosyl-L-methionine. Orthophosphate + Diphosphate + S-Adenosyl-L-methionine <=> ATP + L-Methionine + H2O (R00177, EC 2.5.1.6). Catalysed by S-adenosylmethionine synthetase: metK (LV716_03525).
Step 2: S-Adenosyl-L-methionine => S-Adenosyl-L-homocysteine. S-Adenosyl-L-methionine + DNA cytosine <=> S-Adenosyl-L-homocysteine + 5-Methylcytosine in DNA (R04858, EC 2.1.1.37). Catalysed by DNA (cytosine-5)-methyltransferase 1: dcm (LV716_07715), dcm (LV716_13025), LV716_14510.
Step 3: S-Adenosyl-L-homocysteine => L-Homocysteine. S-Adenosyl-L-homocysteine + H2O <=> Adenosine + L-Homocysteine (R00192, EC 3.13.2.1). Catalysed by adenosylhomocysteinase: ahcY (LV716_09610).
Step 4: L-Serine + L-Homocysteine => L-Cystathionine. L-Serine + L-Homocysteine <=> L-Cystathionine + H2O (R01290, EC 4.2.1.22). Catalysed by cystathionine beta-synthase: LV716_12135, LV716_17290.

## Reaction sequence 2 (genes listed for only part of it)
Step 1: Tetrahydrofolate <=> 5,10-Methylenetetrahydrofolate. 5,10-Methylenetetrahydrofolate + Glycine + H2O <=> Tetrahydrofolate + L-Serine (R00945, EC 2.1.2.1). Catalysed by glycine hydroxymethyltransferase: LV716_15350.
Step 2: 5,10-Methylenetetrahydrofolate <=> 5,10-Methenyltetrahydrofolate. 5,10-Methylenetetrahydrofolate + NADP+ <=> 5,10-Methenyltetrahydrofolate + NADPH (R01220, EC 1.5.1.5). Catalysed by methylenetetrahydrofolate dehydrogenase (NADP+) / methenyltetrahydrofolate cyclohydrolase: LV716_12050.
Step 3: 5,10-Methenyltetrahydrofolate <=> 10-Formyltetrahydrofolate. 5,10-Methenyltetrahydrofolate + H2O <=> 10-Formyltetrahydrofolate + H+ (R01655, EC 3.5.4.9). Catalysed by methylenetetrahydrofolate dehydrogenase (NADP+) / methenyltetrahydrofolate cyclohydrolase: LV716_12050.
Step 4: 10-Formyltetrahydrofolate <=> Tetrahydrofolate. Reaction R00943. No gene is listed for this step.

## Further reactions
* 5-Methyltetrahydrofolate <=> Tetrahydrofolate. 5-Methyltetrahydrofolate + L-Homocysteine <=> Tetrahydrofolate + L-Methionine (R00946, EC 2.1.1.13). Catalysed by 5-methyltetrahydrofolate--homocysteine methyltransferase: metH (LV716_03445), LV716_03450.
* Tetrahydrofolate <=> 5,10-Methylenetetrahydrofolate. [Protein]-S8-aminomethyldihydrolipoyllysine + Tetrahydrofolate <=> Dihydrolipoylprotein + 5,10-Methylenetetrahydrofolate + Ammonia (R04125, EC 2.1.2.10). Catalysed by glycine cleavage system T protein (aminomethyltransferase): gcvT (LV716_00365).
* 5,10-Methylenetetrahydrofolate <=> Dihydrofolate. dUMP + 5,10-Methylenetetrahydrofolate <=> Dihydrofolate + dTMP (R02101, EC 2.1.1.45). Catalysed by thymidylate synthase: LV716_03610.
* Dihydrofolate <=> Tetrahydrofolate. Tetrahydrofolate + NAD+ <=> Dihydrofolate + NADH + H+ (R00936, EC 1.5.1.3). Catalysed by dihydrofolate reductase: LV716_03700.
* Dihydrofolate <=> Tetrahydrofolate. Tetrahydrofolate + NADP+ <=> Dihydrofolate + NADPH + H+ (R00939, EC 1.5.1.3). Catalysed by dihydrofolate reductase: LV716_03700.
* 5,10-Methylenetetrahydrofolate => 5-Methyltetrahydrofolate. 5-Methyltetrahydrofolate + NAD+ <=> 5,10-Methylenetetrahydrofolate + NADH + H+ (R07168, EC 1.5.1.54). Catalysed by methylenetetrahydrofolate reductase (NADH): metF (LV716_03440).
* 5,10-Methenyltetrahydrofolate => Folinic acid. Folinic acid <=> 5,10-Methenyltetrahydrofolate + H2O (R02300, EC 2.1.2.10). Catalysed by glycine cleavage system T protein (aminomethyltransferase): gcvT.
* Folinic acid => 5,10-Methenyltetrahydrofolate. ATP + Folinic acid + H+ <=> ADP + Orthophosphate + 5,10-Methenyltetrahydrofolate (R02301, EC 6.3.3.2). Catalysed by 5-formyltetrahydrofolate cyclo-ligase: LV716_09120.
* 5,10-Methenyltetrahydrofolate => Tetrahydrofolate. 5'-Phosphoribosylglycinamide + 5,10-Methenyltetrahydrofolate + H2O <=> 5'-Phosphoribosyl-N-formylglycinamide + Tetrahydrofolate (R04326, EC 2.1.2.2). Catalysed by phosphoribosylglycinamide formyltransferase 1: purN (LV716_08580).
* 10-Formyltetrahydrofolate => Tetrahydrofolate. 10-Formyltetrahydrofolate + H2O <=> Formate + Tetrahydrofolate (R00944, EC 3.5.1.10). Catalysed by formyltetrahydrofolate deformylase: purU (LV716_12650).
* 10-Formyltetrahydrofolate <=> Tetrahydrofolate. 10-Formyltetrahydrofolate + 5'-Phosphoribosylglycinamide <=> Tetrahydrofolate + 5'-Phosphoribosyl-N-formylglycinamide (R04325, EC 2.1.2.2). Catalysed by phosphoribosylglycinamide formyltransferase 1: purN.
* 10-Formyltetrahydrofolate <=> Tetrahydrofolate. 10-Formyltetrahydrofolate + 1-(5'-Phosphoribosyl)-5-amino-4-imidazolecarboxamide <=> Tetrahydrofolate + 1-(5'-Phosphoribosyl)-5-formamido-4-imidazolecarboxamide (R04560, EC 2.1.2.3). Catalysed by phosphoribosylaminoimidazolecarboxamide formyltransferase / IMP cyclohydrolase: purH (LV716_10570).
* Folate => Tetrahydrofolate. Tetrahydrofolate + 2 NAD+ <=> Folate + 2 NADH + 2 H+ (R00937, EC 1.5.1.3). Catalysed by dihydrofolate reductase: LV716_03700.
* Folate => Tetrahydrofolate. Tetrahydrofolate + 2 NADP+ <=> Folate + 2 NADPH + 2 H+ (R00940, EC 1.5.1.3). Catalysed by dihydrofolate reductase: LV716_03700.
* Folate <=> Dihydrofolate. Dihydrofolate + NAD+ <=> Folate + NADH + H+ (R02235, EC 1.5.1.3). Catalysed by dihydrofolate reductase: LV716_03700.
* Folate <=> Dihydrofolate. Dihydrofolate + NADP+ <=> Folate + NADPH + H+ (R02236, EC 1.5.1.3). Catalysed by dihydrofolate reductase: LV716_03700.

## Other genes on the map
* gcvP (LV716_11565): aminomethyl-transferring glycine dehydrogenase [K00281; EC 1.4.4.2]
* lpdA (LV716_00695): dihydrolipoyl dehydrogenase [K00382; EC 1.8.1.4]
* lpdA (LV716_15630): dihydrolipoyl dehydrogenase [K00382; EC 1.8.1.4]
* gcvH (LV716_04040): glycine cleavage system protein GcvH [K02437]

The pathway described above: One carbon pool by folate - Flagellimonas sp. HMM57
KEGG pathway flg00670
Class: Metabolism > Metabolism of cofactors and vitamins

## Modules complete in this genome
* Methionine degradation (M00035)
* Glycine cleavage system (M00621)
